AGORA2 Staphylococcus aureus VH221: Arginine and proline metabolism
Organism: Staphylococcus aureus VH221
25 reactions and 26 genes.

1. 5-deoxyadenosine nuclosidase
   5-Deoxyadenosine + H2O → 5-deoxyribose + Adenine  (cytosol)

2. acetylornithine transaminase, EC 2.6.1.11
   N(2)-acetyl-L-ornithine + 2-Oxoglutarate ⇌ 2-acetamido-5-oxopentanoate + L-glutamate  (cytosol)
   Genes: 1278074.4.718_7.peg

3. ornithine transacetylase, EC 2.3.1.35
   N(2)-acetyl-L-ornithine + L-glutamate ⇌ N-acetyl-L-glutamate(2-) + Ornithine  (cytosol)
   Genes: 1278074.4.1541_17.peg

4. acetylglutamate kinase, EC 2.7.2.8
   N-acetyl-L-glutamate(2-) + ATP → N-acetyl-L-gamma-glutamyl phosphate(3-) + ADP  (cytosol)
   Genes: 1278074.4.717_19_1.peg

5. ornithine cyclodeaminase, EC 4.3.1.12
   Ornithine → Ammonium + L-proline  (cytosol)
   Genes: 1278074.4.2165.peg

6. L-ProlineNADP+ 5-oxidoreductase, EC 1.5.1.2
   NADP+ + L-proline ⇌ 1-Pyrroline-5-carboxylate + 2 H+ + NADPH  (cytosol)
   Genes: G351_RS0102765

7. L-ProlineNAD+ 5-Oxidoreductase, EC 1.5.1.2, 1.5.99.8
   NAD+ + L-proline → 1-Pyrroline-5-carboxylate + 2 H+ + NADH  (cytosol)
   Genes: G351_RS0102765

8. Proline Dehydrogenase, EC 1.5.-.-, 1.5.99.8
   FAD + L-proline → 1-Pyrroline-5-carboxylate + FADH2 + H+  (cytosol)
   Genes: G351_RS0110600

9. ornithine transaminase, EC 2.6.1.13
   2-Oxoglutarate + Ornithine → L-Glutamate 5-semialdehyde + L-glutamate  (cytosol)
   Genes: G351_RS0103940

10. Adenosylmethionine Decarboxylase, EC 4.1.1.50
   S-Adenosyl-L-methionine + H+ → S-Adenosylmethioninamine + CO2  (cytosol)

11. allophanate hydrolase, EC 3.5.1.54
   Allophanate + H2O + 3 H+ → 2 CO2 + 2 Ammonium  (cytosol)
   Genes: (G351_RS0105005 or G351_RS0101430) and (G351_RS0105000 or G351_RS0101425)

12. amidase, EC 3.5.1.4
   4-Guanidinobutanamide + H2O → 4-Guanidinobutanoate + Ammonium  (cytosol)
   Genes: G351_RS0108405

13. amidase, EC 3.5.1.4
   H2O + 2-Phenylacetamide → Ammonium + phenylacetate  (cytosol)
   Genes: G351_RS0108405

14. amidase, EC 3.5.1.4
   Acetamide + H2O → Acetate + Ammonium  (cytosol)
   Genes: G351_RS0108405

15. amidase, EC 3.5.1.4
   Acrylamide + H2O → acrylate + Ammonium  (cytosol)
   Genes: G351_RS0108405

16. Arginine deiminase, EC 3.5.3.6
   L-arginine + H2O → L-citrulline + Ammonium  (cytosol)
   Genes: G351_RS0105640

17. arginine decarboxylase, EC 4.1.1.19
   L-arginine + H+ → agmatinium(2+) + CO2  (cytosol)
   Genes: G351_RS0112360

18. agmatinase, EC 3.5.3.11
   agmatinium(2+) + H2O → Putrescine + Urea  (cytosol)

19. urease, EC 3.5.1.5
   H2O + 2 H+ + Urea → CO2 + 2 Ammonium  (cytosol)
   Genes: (G351_RS0102070 and G351_RS0102075 and G351_RS0102065) or (G351_RS0102050 and G351_RS0102045 and G351_RS0102060 and G351_RS0102055)

20. Carbamate kinase, EC 2.7.2.2
   ATP + CO2 + Ammonium ⇌ ADP + Carbamoyl phosphate + 2 H+  (cytosol)
   Genes: G351_RS0105655 or G351_RS0106870

21. L-Erythro-4-Hydroxyglutamate:2-Oxoglutarate Aminotransferase, EC 2.6.1.1
   2-Oxoglutarate + erythro-4-hydroxy-L-glutamate(1-) → 4-hydroxy-2-oxoglutarate(2-) + L-glutamate  (cytosol)
   Genes: G351_RS0114165

22. methylthioadenosine nucleosidase, EC 3.2.2.16
   5-Methylthioadenosine + H2O → 5-Methylthio-D-ribose + Adenine  (cytosol)
   Genes: G351_RS0103255 and G351_RS0103255

23. Nitric Oxide Synthase (Intermediate Forming), EC 1.14.13.39
   L-arginine + H+ + NADPH + O2 → H2O + NADP+ + N-(omega)-Hydroxyarginine  (cytosol)
   Genes: G351_RS0107070

24. N-(omega)-Hydroxyarginine,NADPH:oxygen oxidoreductase (nitric-oxide-forming), EC 1.14.13.165
   NADPH + 2 N-(omega)-Hydroxyarginine + 2 O2 → 2 L-citrulline + 2 H2O + H+ + NADP+ + 2 Nitric oxide  (cytosol)
   Genes: G351_RS0107070

25. Proline dehydrogenase (trans-4-Hydroxy-L-proline), EC 1.5.99.8
   trans-4-hydroxy-L-proline + FAD ⇌ L-1-Pyrroline-3-hydroxy-5-carboxylate + FADH2 + H+  (cytosol)
   Genes: G351_RS0110600